1009464.3 (emmamglass/bacterialvaginosis_interactions): Sphingolipid metabolism
Organism: Gardnerella vaginalis HMP9231
6 reactions and 6 genes.
The model file names no subsystems; reactions are grouped by the subsystem or pathway that their identifiers have in BiGG, VMH, KEGG or MetaCyc, so a group may be only a fragment of its pathway.
Gene identifiers with a prefix, such as lrs:PX52LOC_03356, appear to be sequence matches in KEGG and can belong to other species.

1. R06099 (rxn15402_c), EC 3.2.1.23
   LacCer + H2O ⇌ alpha-D-Galactose + Glucocerebroside  (cytosol)
   Genes: lrs:PX52LOC_03356 or gvh:HMPREF9231_1385 or bbp:BBPR_0482 or alus:STSP2_02529

2. Sulfatide sulfohydrolase (rxn06798_c), EC 3.1.6.1, 3.1.6.8
   Sulfatide + H2O ⇌ Cerebroside + Sulfate + H+  (cytosol)
   Genes: vir:X953_15095

3. Acylneuraminyl hydrolase (rxn15443_c), EC 3.2.1.18
   5-acetamido-3,5-dideoxy-D-glycero-beta-D-galacto-non-2-ulopyranosonate + Cerebroside ⇌ GM4 + H2O  (cytosol)
   Genes: gvh:HMPREF9231_0063

4. ATP:sphinganine 1-phosphotransferase (rxn02133_c), EC 2.7.1.91
   Sphinganine + ATP ⇌ ADP + H+ + Sphinganine 1-phosphate  (cytosol)

5. Sphinganine:NADP+ 3-oxidoreductase (rxn02134_c), EC 1.1.1.102
   NADP + Sphinganine ⇌ 3-Dehydrosphinganine + NADPH + H+  (cytosol)

6. Palmitoyl-CoA:L-serine C-palmitoyltransferase (decarboxylating) (rxn00948_c), EC 2.3.1.50
   L-Serine + H+ + Palmitoyl-CoA ⇌ 3-Dehydrosphinganine + CoA + CO2  (cytosol)

Genes: lrs:PX52LOC_03356, gvh:HMPREF9231_1385, bbp:BBPR_0482, alus:STSP2_02529, vir:X953_15095, gvh:HMPREF9231_0063